Pathway: Folate transport and metabolism - Burkholderia gladioli BSR3
KEGG pathway bgd04981
Organism: Burkholderia gladioli BSR3 (Prokaryotes > Bacteria > Betaproteobacteria > Burkholderia)
Genes are placed on KEGG's reference pathway by orthology. The organism may not use every step.
Only part of this genome's gene assignments is listed here.
Class: Organismal Systems > Digestive system

## Genes
* bgla_1g36080: Methionine synthase I, methyltransferase domain protein [K00548; EC 2.1.1.13]
* bgla_1g36090: Methionine synthase [K00548; EC 2.1.1.13]
* bgla_2g01550: homocysteine S-methyltransferase [K00548; EC 2.1.1.13]
* bgla_1g07320: Glycine hydroxymethyltransferase [K00600; EC 2.1.2.1]
* bgla_2g04800: Serine hydroxymethyltransferase 2 [K00600; EC 2.1.2.1]
